formaldehyde assimilation I (serine pathway) in Thomasclavelia ramosa DSM 1402
Subsystem of Generated by homology with MetaCyc database (JunGeng/Microbiota-D3), a genome-scale metabolic model of Thomasclavelia ramosa DSM 1402. It holds 5 reactions and 5 genes.

1. hydroxypyruvate reductase;hydroxypyruvate oxidoreductase;hydroxypyruvate reductase Me (HYDROXYPYRUVATE-REDUCTASE-RXN), EC 1.1.1.81
   (R)-glycerate + NAD(P)+ <-> NADH-P-OR-NOP + hydroxypyruvate + H+  (system)
   Genes: WP_003537921.1
   Rhea 17908; KEGG R01388

2. serine hydroxymethyltransferase;5,10-methylenetetrahydrofolate:glycine hydroxymethyltransferase (GLYOHMETRANS-RXN), EC 2.1.2.1
   L-serine + H4PteGlun <-> glycine + (-)CH2H4folate + H2O  (system)
   Genes: I6I62_RS12960 [WP_003535304.1]
   Rhea 15484; KEGG R00945

3. glycerate 2-kinase (GKI-RXN), EC 2.7.1.165
   ATP + (R)-glycerate -> 2-phospho-D-glycerate + ADP + H+  (system)
   Genes: WP_003537882.1
   Rhea 27378; KEGG R08572

4. 2,3-bisphosphoglycerate-dependent phosphoglycerate mutase (RXN-15513), EC 5.4.2.11
   2-phospho-D-glycerate <-> 3-phospho-D-glycerate  (system)
   Genes: gpmA [WP_003537875.1]

5. enolase;phosphoglycerate enolase;phosphopyruvate hydratase (2PGADEHYDRAT-RXN), EC 4.2.1.11
   2-phospho-D-glycerate <-> phosphoenolpyruvate + H2O  (system)
   Genes: eno [WP_003537581.1] or eno [WP_003538158.1]
   Rhea 10167; KEGG R00658